1358.0 (lanl/friendlyNets), a genome-scale metabolic model of Lactococcus lactis: subsystems with one or two reactions
The model file names no subsystems; reactions are grouped by the subsystem or pathway that their identifiers have in BiGG, VMH, KEGG or MetaCyc, so a group may be only a fragment of its pathway.

Biosynthesis of siderophore group nonribosomal peptides
1. Isochorismate pyruvate-hydrolase, EC 3.3.2.1
   H2O + Isochorismate -> Pyruvate + 2,3-Dihydroxy-2,3-dihydrobenzoate  (cytosol)
   Genes: WP_074453830.1

S-adenosyl-L-methionine cycle I
1. S-ribosylhomocysteine lyase, EC 4.4.1.21
   S-Ribosylhomocysteine -> Homocysteine + 4-5-dihydroxy-2-3-pentanedione  (cytosol)
   Genes: WP_003131187.1

glycerol-3-phosphate to cytochrome bo oxidase electron transfer
1. sn-glycerol 3-phosphate:ubiquinone-8 oxidoreductase, EC 1.1.5.3, 1.1.99.5
   Glycerol-3-phosphate + Ubiquinone-8 -> Glycerone-phosphate + Ubiquinol-8  (cytosol)
   Genes: WP_129881660.1
2. anaerobic glycerol-3-phosphate dehydrogenase, EC 1.1.5.3, 1.1.99.5
   Glycerol-3-phosphate + 2-Demethylmenaquinone 8 -> Glycerone-phosphate + 2-Demethylmenaquinol 8  (cytosol)
   Genes: WP_129881660.1

(aminomethyl)phosphonate degradation
1. diphosphate phosphohydrolase, EC 3.6.1.1
   H2O + PPi -> 2 Phosphate + H+  (cytosol)
   Genes: WP_003130319.1

Taurine and hypotaurine metabolism
1. ATP:acetate phosphotransferase, EC 2.7.2.1, 2.7.2.15
   ATP + Acetate <-> ADP + Acetylphosphate  (cytosol)
   Genes: WP_004254593.1 or WP_129881150.1
2. acetyl-CoA:phosphate acetyltransferase, EC 2.3.1.8
   Phosphate + Acetyl-CoA <-> CoA + Acetylphosphate  (cytosol)
   Genes: WP_003130342.1

spermine and spermidine degradation I
1. Spermidine acetyltransferase, EC 2.3.1.57
   Spermidine + Acetyl-CoA -> N1-Acetylspermidine + CoA + H+  (cytosol)
   Genes: WP_003129407.1

Inositol phosphate metabolism
1. 1D-myo-Inositol 1-phosphate phosphohydrolase, EC 3.1.3.25
   Inositol 1-phosphate + H2O -> L-Inositol + Phosphate  (cytosol)
   Genes: WP_058204115.1
2. 1D-myo-Inositol 4-phosphate phosphohydrolase, EC 3.1.3.25
   Inositol 4-phosphate + H2O -> Phosphate + L-Inositol  (cytosol)
   Genes: WP_058204115.1

Phenylalanine metabolism
1. acetaldehyde:NAD+ oxidoreductase (CoA-acetylating), EC 1.2.1.10
   NAD + CoA + Acetaldehyde <-> NADH + Acetyl-CoA + H+  (cytosol)
   Genes: WP_129881180.1 or WP_129881180.1 or WP_129881060.1
2. L-Phenylalanine:2-oxoglutarate aminotransferase, EC 2.6.1.1, 2.6.1.5, 2.6.1.57
   2-Oxoglutarate + L-Phenylalanine <-> L-Glutamate + Phenylpyruvate  (cytosol)
   Genes: WP_129881236.1 or WP_003130293.1 or WP_129881651.1

Fatty Acid Degradation
1. Acetyl-CoA:acetyl-CoA C-acetyltransferase, EC 2.3.1.9
   2 Acetyl-CoA <-> Acetoacetyl-CoA + CoA  (cytosol)
   Genes: WP_129881053.1 or WP_010906036.1 or WP_129881053.1 or WP_010906036.1 or WP_039116455.1

ketogluconate metabolism
1. 2-dehydro-D-gluconate:NADP+ 2-oxidoreductase, EC 1.1.1.274
   2-Dehydro-D-gluconate + NADP <-> 2,5-diketo-D-gluconate + NADPH + H+  (cytosol)
   Genes: WP_085624938.1

L-lysine biosynthesis I
1. L-Aspartate-4-semialdehyde hydro-lyase (adding pyruvate and cyclizing), EC 4.2.1.52
   L-Aspartate4-semialdehyde + Pyruvate -> Dihydrodipicolinate + 2 H2O + H+  (cytosol)
   Genes: WP_129880963.1

glycerol degradation I
1. glycerol transport in/out via diffusion reversible
   Glycerol [cytosol] <-> Glycerol [extracellular space]
   Genes: WP_129881313.1 or WP_129881659.1 or WP_003129417.1 or WP_012898588.1

Synthesis and degradation of ketone bodies
1. acetyl-CoA:acetoacetyl-CoA C-acetyltransferase (thioester-hydrolysing, carboxymethyl-forming), EC 2.3.3.10, 4.1.3.5
   H2O + Acetyl-CoA + Acetoacetyl-CoA -> HMG-CoA + CoA + H+  (cytosol)
   Genes: WP_017864763.1
2. succinyl-CoA:acetoacetate CoA-transferase, EC 2.8.3.5
   Succinate + Acetoacetyl-CoA -> Succinyl-CoA + Acetoacetate  (cytosol)

Lipoic acid metabolism
1. ATP:lipoate adenylyltransferase, EC 2.7.7.63
   Lipoate + ATP -> Lipoyl-AMP + PPi  (cytosol)
   Genes: WP_129881242.1
2. ATP:lipoate adenylyltransferase, EC 2.7.7.63
   (R)-Lipoic acid + ATP -> PPi + Lipoyl-AMP  (cytosol)
   Genes: WP_129881242.1

superoxide radicals degradation
1. Superoxide:superoxide oxidoreductase, EC 1.15.1.1
   O2 + H2O2 -> 2 O2- + 2 H+  (cytosol)
   Genes: WP_003131560.1

Aminoacyl-tRNA biosynthesis
1. L-Proline:tRNA(Pro) ligase (AMP-forming), EC 6.1.1.15
   tRNA(Pro) + ATP + L-Proline -> L-Prolyl-tRNA(Pro) + PPi + AMP + 2 H+  (cytosol)
   Genes: WP_003130592.1

rubber biosynthesis
1. Farnesyl diphosphate:Isopentenyl diphosphate farnesyl cistransferase, EC 2.5.1.-
   Farnesyldiphosphate + Isopentenyldiphosphate -> trans,trans,cis-Geranylgeranyl diphosphate + PPi + H+  (cytosol)
   Genes: WP_003130589.1

glycerol degradation V
1. Phosphoenolpyruvate:glycerone phosphotransferase, EC 2.7.1.121
   Phosphoenolpyruvate + Glycerone <-> Pyruvate + Glycerone-phosphate  (cytosol)
   Genes: WP_081213332.1 or WP_010905237.1 or WP_010905237.1 or WP_003131160.1 or WP_003132292.1

heterolactic fermentation
1. rxn11040, EC 1.1.1.343, 1.1.1.44
   6-Phospho-D-gluconate + NAD -> NADH + CO2 + D-Ribulose5-phosphate  (cytosol)
   Genes: WP_032398514.1 or WP_003129534.1

ATP biosynthesis
1. F(1)-ATPase, EC 3.6.3.14, 7.1.2.2
   ADP [cytosol] + Phosphate [cytosol] + 4 H+ [extracellular space] <-> H2O [cytosol] + ATP [cytosol] + 3 H+ [cytosol]
   Genes: WP_010906128.1 or WP_004255255.1 or WP_004255250.1 or (WP_012898339.1 and WP_058203546.1 and WP_017864910.1 and WP_004255278.1 and WP_004255265.1)
2. coupling factors (F0, F1 and CF1), EC 3.6.3.14, 7.1.2.2
   ADP [cytosol] + Phosphate [cytosol] + 4 H+ [extracellular space] -> H2O [cytosol] + ATP [cytosol] + 3 H+ [cytosol]

D-Alanine metabolism
1. alanine racemase, EC 5.1.1.1
   L-Alanine <-> D-Alanine  (cytosol)
   Genes: WP_003132601.1 or WP_003132012.1
2. D-AlanineD-Alanine ligase (ADP-forming), EC 6.3.2.4
   ATP + 2 D-Alanine -> ADP + Phosphate + H+ + Ala-Ala  (cytosol)
   Genes: WP_058204068.1

aerobic respiration I (cytochrome c)
1. dihydronicotinamide adenine dinucleotide-coenzyme Q reductase, EC 1.6.5.2, 1.6.5.3, 1.6.5.9
   NADH + H+ + Ubiquinone-8 -> NAD + Ubiquinol-8  (cytosol)
   Genes: WP_015426135.1 or WP_003132577.1 or WP_129880927.1 or WP_129881311.1

ophiobolin F biosynthesis
1. geranylgeranyl-diphosphate:isopentenyl-diphosphate transtransferase, EC 2.5.1.81
   Geranylgeranyl diphosphate + Isopentenyldiphosphate -> pendp + PPi + H+  (cytosol)
   Genes: WP_017864589.1 or WP_003131089.1

Sulfur metabolism
1. adenosine 3',5'-bisphosphate,sulfite:oxidized-thioredoxin oxidoreductase (3'-phosphoadenosine-5'-phosphosulfate -forming), EC 1.8.4.8
   3-phosphoadenylylsulfate + trdrd -> Adenosine 3-5-bisphosphate + H+ + Sulfite + trdox  (cytosol)
   Genes: WP_003129442.1

enterobacterial common antigen biosynthesis
1. UDP-N-acetyl-D-glucosamine:undecaprenyl-phosphate N-acetyl-D-glucosamine phosphotransferase, EC 2.7.8.33
   UDP-N-acetylglucosamine + Undecaprenylphosphate <-> Undecaprenyl diphospho N-acetyl-glucosamine + UMP  (cytosol)
   Genes: WP_021722251.1

phenylmercury acetate degradation
1. Hg:NADP+ oxidoreductase, EC 1.16.1.1
   Hg + NADP <-> NADPH + H+ + Hg2+  (cytosol)
   Genes: WP_129881166.1

Benzoate degradation
1. 4-Carboxymuconolactone carboxy-lyase, EC 4.1.1.44
   4-Carboxymuconolactone + H+ -> 3-oxoadipate-enol-lactone + CO2  (cytosol)
   Genes: WP_033901035.1 or WP_129881110.1

long-chain fatty acid activation
1. acyl-coenzyme A ligase, EC 6.2.1.3
   ATP + CoA + ocdca -> PPi + AMP + H+ + strcoa  (cytosol)
   Genes: WP_129881052.1
2. acyl-coenzyme A ligase, EC 6.2.1.3
   ATP + CoA + Myristic acid -> PPi + AMP + H+ + Myristoyl-CoA  (cytosol)
   Genes: WP_129881052.1

Lipopolysaccharide biosynthesis
1. (R)-3-Hydroxytetradecanoly-[acyl-carrier-protein]:UDP-N-acetyl-glucosamine 3-O-(3-hydroxytetradecanoyl)transferase, EC 2.3.1.129
   UDP-N-acetylglucosamine + H+ + HMA -> UDP-3-O-(beta-hydroxymyristoyl)-N-acetylglucosamine + ACP  (cytosol)
   Genes: WP_003132501.1

9-decynoate biosynthesis
1. acyl-[acyl-carrier-protein] synthetase  (n-C10:0), EC 6.2.1.20
   ATP + Decanoate + ACP -> PPi + AMP + H+ + Decanoyl-ACP  (cytosol)
   Genes: WP_003132501.1

sedoheptulose bisphosphate bypass
1. ATP:Sedoheptulose 7-phosphate 1-phosphotransferase, EC 2.7.1.11
   ATP + Sedoheptulose7-phosphate -> ADP + H+ + Sedoheptulose 1,7-bisphosphate  (cytosol)
   Genes: WP_003131080.1

pyruvate fermentation to ethanol II
1. pyruvate carboxy-lyase (acetaldehyde-forming), EC 4.1.1.1
   Pyruvate + H+ -> CO2 + Acetaldehyde  (cytosol)
   Genes: WP_129880861.1

pentose phosphate pathway (oxidative branch) I
1. D-glucose-6-phosphate:NADP+ 1-oxidoreductase, EC 1.1.1.363, 1.1.1.49
   NADP + D-glucose-6-phosphate <-> NADPH + H+ + 6-phospho-D-glucono-1-5-lactone  (cytosol)
   Genes: WP_012898704.1

thiamine diphosphate biosynthesis I (E. coli)
1. thiamin phosphate synthase, EC 2.5.1.3
   (2R,5Z)-4-methyl-5-[2-(phosphonatooxy)ethylidene]-2,5-dihydro-1,3-thiazole-2-carboxylate + 2 H+ + 4-Amino-2-methyl-5-diphosphomethylpyrimidine -> CO2 + PPi + Thiamine phosphate  (cytosol)
   Genes: WP_129881666.1

base-degraded thiamine salvage
1. 4-amino-5-aminomethyl-2-methylpyrimidine aminohydrolase, EC 3.5.99.2
   (4-amino-2-methylpyrimidin-5-yl)methanaminium + H2O + H+ <-> NH3 + Toxopyrimidine  (cytosol)
   Genes: WP_004255229.1

pyruvate fermentation to acetate and lactate I
1. pyruvate:NAD+ 2-oxidoreductase (CoA-acetylating), EC 1.2.1.-, 1.2.1.M10, 1.2.4.1
   NAD + CoA + Pyruvate -> NADH + CO2 + Acetyl-CoA  (cytosol)
   Genes: WP_010905074.1 or WP_010905077.1 or WP_010905076.1 or WP_129881240.1

glycogen degradation I
1. maltodextrin phosphorylase, EC 2.4.1.1
   Phosphate + Maltotetraose -> Glucose-1-phosphate + Amylotriose  (cytosol)
   Genes: WP_003129635.1

Nitrogen metabolism
1. carbamate hydro-lyase, EC 3.5.1.110, 4.2.1.104
   Carbamate + 2 H+ -> CO2 + NH3  (cytosol)

Lysine degradation
1. 6-Amino-2-oxohexanoate cyclation
   2-Oxo-6-aminocaproate -> delta1-Piperideine-2-carboxylate + H2O + H+  (cytosol)

Tryptophan metabolism
1. rxn02989
   2-Amino-3-carboxymuconate semialdehyde -> Quinolinate + H2O  (cytosol)

L-lysine degradation VII
1. RXN-8243
   H2O2 + 2-Oxo-6-aminocaproate -> 5-Aminopentanoate + H2O + CO2  (cytosol)

poly(ribitol phosphate) wall teichoic acid biosynthesis I (B. subtilis)
1. UDP-N-acetyl-D-mannosamine:N-acetyl-beta-D-glucosaminyldiphosphoundecaprenol beta-1,4-N-acetylmannosaminyltransferase, EC 2.4.1.187
   UDP-N-acetyl-D-mannosamine + Undecaprenyl diphospho N-acetyl-glucosamine -> UDP + N-Acetyl-beta-D-mannosaminyl-1,4-N-acetyl-D- glucosaminyldiphosphoundecaprenol  (cytosol)

pyridoxal 5'-phosphate biosynthesis II
1. pyridoxal 5'-phosphate synthase (glutamine hydrolyzing), EC 4.3.3.6
   L-Glutamine + ribose-5-phosphate + Glyceraldehyde3-phosphate -> 3 H2O + Phosphate + Pyridoxal phosphate + L-Glutamate + H+  (cytosol)

Tyrosine metabolism
1. L-tyrosine:pyruvate aminotransferase, EC 2.6.1.58
   Pyruvate + L-Tyrosine -> L-Alanine + p-hydroxyphenylpyruvate  (cytosol)

mixed acid fermentation
1. phosphate:oxaloacetate carboxy-lyase (phosphorylating), EC 4.1.1.31
   Phosphate + Oxaloacetate -> Phosphoenolpyruvate + H2CO3  (cytosol)